AGORA2 Bacillus cereus LCT BC244: Drug metabolism
Organism: Bacillus cereus LCT BC244
8 reactions and 12 genes.

1. 5-aminosalicylic acid acetylation (AC5ASAc)
   5-Aminosalicylic Acid (Mesalamine) + Acetyl-CoA => N-Acetyl-5-Aminosalicylic Acid + Coenzyme A  (cytosol)
   Genes: 1163722.3.1446_48.peg

2. Glycerone Phosphate Phosphohydrolase (Fostamatinib) (ALKP_R788e)
   O2 [extracellular space] + R788 (Fostamatinib) [extracellular space] => Carbon dioxide [extracellular space] + proton [cytosol] + hydrogenphosphate [cytosol] + R406 [extracellular space]
   Genes: 1163722.3.1876.peg or 1163722.3.567.peg

3. Chloramphenicol Microbiota nitroreduction (CAP_NR)
   Chloramphenicol + proton + Nicotinamide adenine dinucleotide phosphate - reduced <=> Water + Nicotinamide adenine dinucleotide phosphate + Nitrosochloramphenicol  (cytosol)
   Genes: 1163722.3.1603.peg or 1163722.3.1841.peg or 1163722.3.3978.peg or 1163722.3.570.peg

4. Clonazepam Microbiota nitroreduction (CZP_NR)
   Clonazepam + 3 proton + 3 Nicotinamide adenine dinucleotide phosphate - reduced <=> 7-Aminoclonazepam + 2 Water + 3 Nicotinamide adenine dinucleotide phosphate  (cytosol)
   Genes: 1163722.3.1603.peg or 1163722.3.1841.peg or 1163722.3.3978.peg or 1163722.3.570.peg

5. Cytidine Deaminase (Gemcitabine) (DFDCYTDD)
   Gemcitabine + Water + proton => 2,2-Difluorodeoxyuridine + Ammonium  (cytosol)
   Genes: 1163722.3.2014.peg or 1163722.3.2889.peg or 1163722.3.612.peg

6. Cytosine Deaminase (5-Fluorocytosine) (FCSND)
   5-Fluorocytosine + Water + proton => 5-Fluorouracil + Ammonium  (cytosol)
   Genes: 1163722.3.412.peg or 1163722.3.413.peg

7. 5-aminosalicylic acid acetylation (ISNZDAc)
   Acetyl-CoA + Isoniazid <=> N-Acetylisoniazid + Coenzyme A  (cytosol)
   Genes: 1163722.3.1446_48.peg

8. Nitrazepam Microbiota nitroreduction (NZP_NR)
   3 proton + 3 Nicotinamide adenine dinucleotide phosphate - reduced + Nitrazepam, Benzalin, Neozepam <=> 7-Amino Nitrozepam + 2 Water + 3 Nicotinamide adenine dinucleotide phosphate  (cytosol)
   Genes: 1163722.3.1603.peg or 1163722.3.1841.peg or 1163722.3.3978.peg or 1163722.3.570.peg